Metabolic pathways - Jeotgalibaca dankookensis (part 1 of 4)
KEGG pathway jda01100
Organism: Jeotgalibaca dankookensis (Prokaryotes > Bacteria > Bacilli > Jeotgalibaca)
Derived from the reference map by orthology, which does not show that the pathway is active here.
Class: Pathway map

Fatty acid biosynthesis, elongation (module M00083, complete in this genome):
(1) Acetyl-[acyl-carrier protein] + Malonyl-[acyl-carrier protein] <=> Acetoacetyl-[acp]. Acetyl-[acyl-carrier protein] + Malonyl-[acyl-carrier protein] <=> Acetoacetyl-[acp] + CO2 + Acyl-carrier protein (R04355, EC 2.3.1.179). Catalysed by 3-oxoacyl-[acyl-carrier-protein] synthase II: fabF (BW727_100891).
(2) Acetoacetyl-[acp] <=> (3R)-3-Hydroxybutanoyl-[acyl-carrier protein]. (3R)-3-Hydroxybutanoyl-[acyl-carrier protein] + NADP+ <=> Acetoacetyl-[acp] + NADPH + H+ (R04533, EC 1.1.1.100). Catalysed by 3-oxoacyl-[acyl-carrier protein] reductase: fabG_1 (BW727_100620), fabG_2 (BW727_100892).
(3) (3R)-3-Hydroxybutanoyl-[acyl-carrier protein] <=> But-2-enoyl-[acyl-carrier protein]. (3R)-3-Hydroxybutanoyl-[acyl-carrier protein] <=> But-2-enoyl-[acyl-carrier protein] + H2O (R04428, EC 4.2.1.59). Catalysed by 3-hydroxyacyl-[acyl-carrier-protein] dehydratase: fabZ (BW727_100889).
(4) But-2-enoyl-[acyl-carrier protein] <=> Butyryl-[acp]. Butyryl-[acp] + NAD+ <=> But-2-enoyl-[acyl-carrier protein] + NADH + H+ (R04429, EC 1.3.1.9). Catalysed by enoyl-[acyl-carrier protein] reductase / trans-2-enoyl-CoA reductase (NAD+): fabV (BW727_101649); enoyl-[acyl-carrier protein] reductase II: BW727_100894.
(5) Butyryl-[acp] + Malonyl-[acyl-carrier protein] <=> 3-Oxohexanoyl-[acp]. Butyryl-[acp] + Malonyl-[acyl-carrier protein] <=> 3-Oxohexanoyl-[acp] + CO2 + Acyl-carrier protein (R04952, EC 2.3.1.179). Catalysed by 3-oxoacyl-[acyl-carrier-protein] synthase II: fabF.
(6) 3-Oxohexanoyl-[acp] <=> (3R)-3-Hydroxyhexanoyl-[acyl-carrier protein]. (3R)-3-Hydroxyhexanoyl-[acyl-carrier protein] + NADP+ <=> 3-Oxohexanoyl-[acp] + NADPH + H+ (R04953, EC 1.1.1.100). Catalysed by 3-oxoacyl-[acyl-carrier protein] reductase: fabG_1, fabG_2.
(7) (3R)-3-Hydroxyhexanoyl-[acyl-carrier protein] <=> trans-Hex-2-enoyl-[acp]. (3R)-3-Hydroxyhexanoyl-[acyl-carrier protein] <=> trans-Hex-2-enoyl-[acp] + H2O (R04954, EC 4.2.1.59). Catalysed by 3-hydroxyacyl-[acyl-carrier-protein] dehydratase: fabZ.
(8) trans-Hex-2-enoyl-[acp] <=> Hexanoyl-[acp]. Hexanoyl-[acp] + NAD+ <=> trans-Hex-2-enoyl-[acp] + NADH + H+ (R04955, EC 1.3.1.9). Catalysed by enoyl-[acyl-carrier protein] reductase / trans-2-enoyl-CoA reductase (NAD+): fabV; enoyl-[acyl-carrier protein] reductase II: BW727_100894.
(9) Hexanoyl-[acp] + Malonyl-[acyl-carrier protein] <=> 3-Oxooctanoyl-[acp]. Hexanoyl-[acp] + Malonyl-[acyl-carrier protein] <=> 3-Oxooctanoyl-[acp] + CO2 + Acyl-carrier protein (R04957, EC 2.3.1.179). Catalysed by 3-oxoacyl-[acyl-carrier-protein] synthase II: fabF.
(10) 3-Oxooctanoyl-[acp] <=> (3R)-3-Hydroxyoctanoyl-[acyl-carrier protein]. (3R)-3-Hydroxyoctanoyl-[acyl-carrier protein] + NADP+ <=> 3-Oxooctanoyl-[acp] + NADPH + H+ (R04536, EC 1.1.1.100). Catalysed by 3-oxoacyl-[acyl-carrier protein] reductase: fabG_1, fabG_2.
(11) (3R)-3-Hydroxyoctanoyl-[acyl-carrier protein] <=> trans-Oct-2-enoyl-[acp]. (3R)-3-Hydroxyoctanoyl-[acyl-carrier protein] <=> trans-Oct-2-enoyl-[acp] + H2O (R04537, EC 4.2.1.59). Catalysed by 3-hydroxyacyl-[acyl-carrier-protein] dehydratase: fabZ.
(12) trans-Oct-2-enoyl-[acp] <=> Octanoyl-[acp]. Octanoyl-[acp] + NAD+ <=> trans-Oct-2-enoyl-[acp] + NADH + H+ (R04958, EC 1.3.1.9). Catalysed by enoyl-[acyl-carrier protein] reductase / trans-2-enoyl-CoA reductase (NAD+): fabV; enoyl-[acyl-carrier protein] reductase II: BW727_100894.
(13) Octanoyl-[acp] + Malonyl-[acyl-carrier protein] <=> 3-Oxodecanoyl-[acp]. Octanoyl-[acp] + Malonyl-[acyl-carrier protein] <=> 3-Oxodecanoyl-[acp] + CO2 + Acyl-carrier protein (R04960, EC 2.3.1.179). Catalysed by 3-oxoacyl-[acyl-carrier-protein] synthase II: fabF.
(14) 3-Oxodecanoyl-[acp] <=> (3R)-3-Hydroxydecanoyl-[acyl-carrier protein]. (3R)-3-Hydroxydecanoyl-[acyl-carrier protein] + NADP+ <=> 3-Oxodecanoyl-[acp] + NADPH (R04534, EC 1.1.1.100). Catalysed by 3-oxoacyl-[acyl-carrier protein] reductase: fabG_1, fabG_2.
(15) (3R)-3-Hydroxydecanoyl-[acyl-carrier protein] <=> trans-Dec-2-enoyl-[acp]. (3R)-3-Hydroxydecanoyl-[acyl-carrier protein] <=> trans-Dec-2-enoyl-[acp] + H2O (R04535, EC 4.2.1.59). Catalysed by 3-hydroxyacyl-[acyl-carrier-protein] dehydratase: fabZ.
(16) trans-Dec-2-enoyl-[acp] <=> Decanoyl-[acp]. Decanoyl-[acp] + NAD+ <=> trans-Dec-2-enoyl-[acp] + NADH + H+ (R04961, EC 1.3.1.9). Catalysed by enoyl-[acyl-carrier protein] reductase / trans-2-enoyl-CoA reductase (NAD+): fabV; enoyl-[acyl-carrier protein] reductase II: BW727_100894.
(17) Decanoyl-[acp] + Malonyl-[acyl-carrier protein] <=> 3-Oxododecanoyl-[acp]. Decanoyl-[acp] + Malonyl-[acyl-carrier protein] <=> 3-Oxododecanoyl-[acp] + CO2 + Acyl-carrier protein (R04963, EC 2.3.1.179). Catalysed by 3-oxoacyl-[acyl-carrier-protein] synthase II: fabF.
(18) 3-Oxododecanoyl-[acp] <=> (3R)-3-Hydroxydodecanoyl-[acyl-carrier protein]. (3R)-3-Hydroxydodecanoyl-[acyl-carrier protein] + NADP+ <=> 3-Oxododecanoyl-[acp] + NADPH + H+ (R04964, EC 1.1.1.100). Catalysed by 3-oxoacyl-[acyl-carrier protein] reductase: fabG_1, fabG_2.
(19) (3R)-3-Hydroxydodecanoyl-[acyl-carrier protein] <=> trans-Dodec-2-enoyl-[acp]. (3R)-3-Hydroxydodecanoyl-[acyl-carrier protein] <=> trans-Dodec-2-enoyl-[acp] + H2O (R04965, EC 4.2.1.59). Catalysed by 3-hydroxyacyl-[acyl-carrier-protein] dehydratase: fabZ.
(20) trans-Dodec-2-enoyl-[acp] <=> Dodecanoyl-[acyl-carrier protein]. Dodecanoyl-[acyl-carrier protein] + NAD+ <=> trans-Dodec-2-enoyl-[acp] + NADH + H+ (R04724, EC 1.3.1.9). Catalysed by enoyl-[acyl-carrier protein] reductase / trans-2-enoyl-CoA reductase (NAD+): fabV; enoyl-[acyl-carrier protein] reductase II: BW727_100894.
(21) Dodecanoyl-[acyl-carrier protein] + Malonyl-[acyl-carrier protein] <=> 3-Oxotetradecanoyl-[acp]. Dodecanoyl-[acyl-carrier protein] + Malonyl-[acyl-carrier protein] <=> 3-Oxotetradecanoyl-[acp] + CO2 + Acyl-carrier protein (R04726, EC 2.3.1.179). Catalysed by 3-oxoacyl-[acyl-carrier-protein] synthase II: fabF.
(22) 3-Oxotetradecanoyl-[acp] <=> (3R)-3-Hydroxytetradecanoyl-[acyl-carrier protein]. (3R)-3-Hydroxytetradecanoyl-[acyl-carrier protein] + NADP+ <=> 3-Oxotetradecanoyl-[acp] + NADPH + H+ (R04566, EC 1.1.1.100). Catalysed by 3-oxoacyl-[acyl-carrier protein] reductase: fabG_1, fabG_2.
(23) (3R)-3-Hydroxytetradecanoyl-[acyl-carrier protein] <=> trans-Tetradec-2-enoyl-[acp]. (3R)-3-Hydroxytetradecanoyl-[acyl-carrier protein] <=> trans-Tetradec-2-enoyl-[acp] + H2O (R04568, EC 4.2.1.59). Catalysed by 3-hydroxyacyl-[acyl-carrier-protein] dehydratase: fabZ.
(24) trans-Tetradec-2-enoyl-[acp] <=> Tetradecanoyl-[acp]. Tetradecanoyl-[acp] + NAD+ <=> trans-Tetradec-2-enoyl-[acp] + NADH + H+ (R04966, EC 1.3.1.9). Catalysed by enoyl-[acyl-carrier protein] reductase / trans-2-enoyl-CoA reductase (NAD+): fabV; enoyl-[acyl-carrier protein] reductase II: BW727_100894.
(25) Tetradecanoyl-[acp] + Malonyl-[acyl-carrier protein] <=> 3-Oxohexadecanoyl-[acp]. Tetradecanoyl-[acp] + Malonyl-[acyl-carrier protein] <=> 3-Oxohexadecanoyl-[acp] + CO2 + Acyl-carrier protein (R04968, EC 2.3.1.179). Catalysed by 3-oxoacyl-[acyl-carrier-protein] synthase II: fabF.
(26) 3-Oxohexadecanoyl-[acp] <=> (3R)-3-Hydroxypalmitoyl-[acyl-carrier protein]. (3R)-3-Hydroxypalmitoyl-[acyl-carrier protein] + NADP+ <=> 3-Oxohexadecanoyl-[acp] + NADPH + H+ (R04543, EC 1.1.1.100). Catalysed by 3-oxoacyl-[acyl-carrier protein] reductase: fabG_1, fabG_2.
(27) (3R)-3-Hydroxypalmitoyl-[acyl-carrier protein] <=> trans-Hexadec-2-enoyl-[acp]. (3R)-3-Hydroxypalmitoyl-[acyl-carrier protein] <=> trans-Hexadec-2-enoyl-[acp] + H2O (R04544, EC 4.2.1.59). Catalysed by 3-hydroxyacyl-[acyl-carrier-protein] dehydratase: fabZ.
(28) trans-Hexadec-2-enoyl-[acp] <=> Hexadecanoyl-[acp]. Hexadecanoyl-[acp] + NAD+ <=> trans-Hexadec-2-enoyl-[acp] + NADH + H+ (R04969, EC 1.3.1.9). Catalysed by enoyl-[acyl-carrier protein] reductase / trans-2-enoyl-CoA reductase (NAD+): fabV; enoyl-[acyl-carrier protein] reductase II: BW727_100894.

Glycolysis, core module involving three-carbon compounds (module M00002, complete in this genome):
(1) Glycerone phosphate <=> D-Glyceraldehyde 3-phosphate. D-Glyceraldehyde 3-phosphate <=> Glycerone phosphate (R01015, EC 5.3.1.1). Catalysed by triosephosphate isomerase (TIM): tpiA (BW727_101085).
(2) D-Glyceraldehyde 3-phosphate <=> 3-Phospho-D-glyceroyl phosphate. D-Glyceraldehyde 3-phosphate + Orthophosphate + NAD+ <=> 3-Phospho-D-glyceroyl phosphate + NADH + H+ (R01061, EC 1.2.1.12). Catalysed by glyceraldehyde 3-phosphate dehydrogenase (phosphorylating): gapA1 (BW727_101087).
(3) 3-Phospho-D-glyceroyl phosphate <=> 3-Phospho-D-glycerate. ATP + 3-Phospho-D-glycerate <=> ADP + 3-Phospho-D-glyceroyl phosphate (R01512, EC 2.7.2.3). Catalysed by phosphoglycerate kinase: pgk (BW727_101086).
(4) 3-Phospho-D-glycerate <=> 2-Phospho-D-glycerate. 2-Phospho-D-glycerate <=> 3-Phospho-D-glycerate (R01518, EC 5.4.2.12). Catalysed by 2,3-bisphosphoglycerate-independent phosphoglycerate mutase: gpmI (BW727_101084).
(5) 2-Phospho-D-glycerate <=> Phosphoenolpyruvate. 2-Phospho-D-glycerate <=> Phosphoenolpyruvate + H2O (R00658, EC 4.2.1.11). Catalysed by enolase 1/2/3: eno (BW727_101083).
(6) Phosphoenolpyruvate <=> Pyruvate. ATP + Pyruvate <=> ADP + Phosphoenolpyruvate (R00200, EC 2.7.1.40). Catalysed by pyruvate kinase: pyk (BW727_100637).

Pentose phosphate pathway, oxidative phase, glucose-6P => ribulose-5P (module M00006, complete in this genome):
(1) beta-D-Glucose 6-phosphate <=> D-Glucono-1,5-lactone 6-phosphate. beta-D-Glucose 6-phosphate + NADP+ <=> D-Glucono-1,5-lactone 6-phosphate + NADPH + H+ (R02736, EC 1.1.1.363, 1.1.1.49). Catalysed by glucose-6-phosphate 1-dehydrogenase: zwf_1 (BW727_100593), zwf_2 (BW727_100834). Alternatively: beta-D-Glucose 6-phosphate + NAD+ <=> D-Glucono-1,5-lactone 6-phosphate + NADH + H+ (R10907, EC 1.1.1.363, 1.1.1.388). Catalysed by glucose-6-phosphate 1-dehydrogenase: zwf_1, zwf_2; NAD+ dependent glucose-6-phosphate dehydrogenase: udh (BW727_101137).
(2) D-Glucono-1,5-lactone 6-phosphate <=> 6-Phospho-D-gluconate. D-Glucono-1,5-lactone 6-phosphate + H2O <=> 6-Phospho-D-gluconate (R02035, EC 3.1.1.31). Catalysed by 6-phosphogluconolactonase: pgl (BW727_101116).
(3) 6-Phospho-D-gluconate <=> D-Ribulose 5-phosphate. 6-Phospho-D-gluconate + NADP+ <=> D-Ribulose 5-phosphate + CO2 + NADPH + H+ (R01528, EC 1.1.1.44). Catalysed by 6-phosphogluconate dehydrogenase: gnd (BW727_100607). Alternatively: 6-Phospho-D-gluconate + NAD+ <=> D-Ribulose 5-phosphate + CO2 + NADH + H+ (R10221, EC 1.1.1.343). Catalysed by 6-phosphogluconate dehydrogenase: gnd.

Coenzyme A biosynthesis, pantothenate => CoA (module M00120, complete in this genome):
(1) Pantothenate <=> D-4'-Phosphopantothenate. ATP + Pantothenate <=> ADP + D-4'-Phosphopantothenate (R03018, EC 2.7.1.33). Catalysed by type I pantothenate kinase: coaA (BW727_101261).
(2) D-4'-Phosphopantothenate <=> (R)-4'-Phosphopantothenoyl-L-cysteine. CTP + D-4'-Phosphopantothenate + L-Cysteine <=> CMP + Diphosphate + (R)-4'-Phosphopantothenoyl-L-cysteine (R04231, EC 6.3.2.5). Catalysed by phosphopantothenoylcysteine decarboxylase / phosphopantothenate---cysteine ligase: coaBC (BW727_100817).
(3) (R)-4'-Phosphopantothenoyl-L-cysteine <=> Pantetheine 4'-phosphate. (R)-4'-Phosphopantothenoyl-L-cysteine <=> Pantetheine 4'-phosphate + CO2 (R03269, EC 4.1.1.36). Catalysed by phosphopantothenoylcysteine decarboxylase / phosphopantothenate---cysteine ligase: coaBC.
(4) Pantetheine 4'-phosphate <=> Dephospho-CoA. ATP + Pantetheine 4'-phosphate <=> Diphosphate + Dephospho-CoA (R03035, EC 2.7.7.3). Catalysed by pantetheine-phosphate adenylyltransferase: coaD (BW727_100519).
(5) Dephospho-CoA <=> CoA. ATP + Dephospho-CoA <=> ADP + CoA (R00130, EC 2.7.1.24). Catalysed by dephospho-CoA kinase: coaE (BW727_100343).

C1-unit interconversion, prokaryotes (module M00140, complete in this genome):
(1) Tetrahydrofolate <=> 5,10-Methylenetetrahydrofolate. 5,10-Methylenetetrahydrofolate + Glycine + H2O <=> Tetrahydrofolate + L-Serine (R00945, EC 2.1.2.1). Catalysed by glycine hydroxymethyltransferase: glyA (BW727_101104).
(2) 5,10-Methylenetetrahydrofolate <=> 5,10-Methenyltetrahydrofolate. 5,10-Methylenetetrahydrofolate + NADP+ <=> 5,10-Methenyltetrahydrofolate + NADPH (R01220, EC 1.5.1.5). Catalysed by methylenetetrahydrofolate dehydrogenase (NADP+) / methenyltetrahydrofolate cyclohydrolase: folD (BW727_100909).
(3) 5,10-Methenyltetrahydrofolate <=> 10-Formyltetrahydrofolate. 5,10-Methenyltetrahydrofolate + H2O <=> 10-Formyltetrahydrofolate + H+ (R01655, EC 3.5.4.9). Catalysed by methylenetetrahydrofolate dehydrogenase (NADP+) / methenyltetrahydrofolate cyclohydrolase: folD.
(4) 10-Formyltetrahydrofolate <=> Tetrahydrofolate. Tetrahydrofolate + Formate + ATP <=> ADP + Orthophosphate + 10-Formyltetrahydrofolate (R00943, EC 6.3.4.3). Catalysed by formate--tetrahydrofolate ligase: fhs1 (BW727_100692).

Glycine cleavage system (module M00621, complete in this genome):
(1) Glycine + Lipoylprotein <=> [Protein]-S8-aminomethyldihydrolipoyllysine + CO2 (R03425, EC 1.4.4.2). Catalysed by glycine cleavage system P protein (glycine dehydrogenase) subunit 1: gcvPA (BW727_101198); glycine cleavage system P protein (glycine dehydrogenase) subunit 2: gcvPB (BW727_101197).
(2) [Protein]-S8-aminomethyldihydrolipoyllysine + Tetrahydrofolate <=> Dihydrolipoylprotein + 5,10-Methylenetetrahydrofolate + Ammonia (R04125, EC 2.1.2.10). Catalysed by glycine cleavage system T protein (aminomethyltransferase): gcvT (BW727_101200).
(3) Dihydrolipoylprotein <=> Lipoylprotein. Dihydrolipoylprotein + NAD+ <=> Lipoylprotein + NADH + H+ (R03815, EC 1.8.1.4). Catalysed by dihydrolipoyl dehydrogenase: pdhD (BW727_100510), lpd (BW727_101906).
(4) From the substrate of step 2: Glycine + Tetrahydrofolate <=> Ammonia + 5,10-Methylenetetrahydrofolate. Glycine + Tetrahydrofolate + NAD+ <=> 5,10-Methylenetetrahydrofolate + Ammonia + CO2 + NADH + H+ (R01221, EC 1.4.1.27). Catalysed by glycine cleavage system P protein (glycine dehydrogenase) subunit 1: gcvPA; glycine cleavage system P protein (glycine dehydrogenase) subunit 2: gcvPB; dihydrolipoyl dehydrogenase: pdhD, lpd; glycine cleavage system T protein (aminomethyltransferase): gcvT; glycine cleavage system H protein: BW727_101032, gcvH (BW727_101199).

Galactose degradation, Leloir pathway, galactose => alpha-D-glucose-1P (module M00632, complete in this genome):
(1) D-Galactose <=> alpha-D-Galactose (R10619, EC 5.1.3.3). Catalysed by aldose 1-epimerase: mro (BW727_102057).
(2) alpha-D-Galactose <=> alpha-D-Galactose 1-phosphate. ATP + alpha-D-Galactose <=> ADP + alpha-D-Galactose 1-phosphate (R01092, EC 2.7.1.6). Catalysed by galactokinase: galK_1 (BW727_100214).
(3) alpha-D-Galactose 1-phosphate + UDP-glucose <=> UDP-alpha-D-galactose + D-Glucose 1-phosphate. UDP-glucose + alpha-D-Galactose 1-phosphate <=> D-Glucose 1-phosphate + UDP-alpha-D-galactose (R00955, EC 2.7.7.12). Catalysed by UDPglucose--hexose-1-phosphate uridylyltransferase: galT_1 (BW727_100213), galT_2 (BW727_102070).
(4) UDP-alpha-D-galactose <=> UDP-glucose. UDP-glucose <=> UDP-alpha-D-galactose (R00291, EC 5.1.3.2). Catalysed by UDP-glucose 4-epimerase: lnpD (BW727_100247).

Fatty acid biosynthesis, initiation (module M00082, complete in this genome):
(1) Acetyl-CoA <=> Malonyl-CoA. ATP + Acetyl-CoA + HCO3- <=> ADP + Orthophosphate + Malonyl-CoA (R00742, EC 6.4.1.2). Catalysed by acetyl-CoA carboxylase, biotin carboxylase subunit: accC (BW727_100888); acetyl-CoA carboxylase carboxyl transferase subunit alpha: accA (BW727_100886); acetyl-CoA carboxylase carboxyl transferase subunit beta: accD (BW727_100887); acetyl-CoA carboxylase biotin carboxyl carrier protein: accB (BW727_100890).
(2) Malonyl-CoA <=> Malonyl-[acyl-carrier protein]. Malonyl-CoA + Acyl-carrier protein <=> CoA + Malonyl-[acyl-carrier protein] (R01626, EC 2.3.1.39). Catalysed by [acyl-carrier-protein] S-malonyltransferase: fabD (BW727_100893).
(3) From the substrate of step 1: Acetyl-CoA <=> Acetyl-[acyl-carrier protein]. Reaction R01624. No gene is listed for this step.
(4) Acetyl-[acyl-carrier protein] + Malonyl-[acyl-carrier protein] <=> Acetoacetyl-[acp]. Reaction R04355 (fabF), as in step 1 of module M00083.
  Alternative to steps 3-4: Acetyl-CoA + Malonyl-[acyl-carrier protein] <=> Acetoacetyl-[acp]. Acetyl-CoA + Malonyl-[acyl-carrier protein] <=> Acetoacetyl-[acp] + CoA + CO2 (R10707, EC 2.3.1.180). Catalysed by 3-oxoacyl-[acyl-carrier-protein] synthase III: fabH (BW727_100896).

dTDP-L-Rha biosynthesis, Glc-1P => dTDP-L-Rha (module M00793, complete in this genome):
(1) D-Glucose 1-phosphate <=> dTDP-glucose. dTTP + D-Glucose 1-phosphate <=> Diphosphate + dTDP-glucose (R02328, EC 2.7.7.24). Catalysed by glucose-1-phosphate thymidylyltransferase: rmlA (BW727_100257).
(2) dTDP-glucose <=> dTDP-4-oxo-6-deoxy-D-glucose. dTDP-glucose <=> dTDP-4-oxo-6-deoxy-D-glucose + H2O (R06513, EC 4.2.1.46). Catalysed by dTDP-glucose 4,6-dehydratase: rffG (BW727_100259).
(3) dTDP-4-oxo-6-deoxy-D-glucose <=> dTDP-4-dehydro-beta-L-rhamnose (R06514, EC 5.1.3.13). Catalysed by dTDP-4-dehydrorhamnose 3,5-epimerase: rfbC (BW727_100258).
(4) dTDP-4-dehydro-beta-L-rhamnose <=> dTDP-L-rhamnose. dTDP-L-rhamnose + NADP+ <=> dTDP-4-dehydro-beta-L-rhamnose + NADPH + H+ (R02777, EC 1.1.1.133). Catalysed by dTDP-4-dehydrorhamnose reductase: strL (BW727_100260).

Glycogen biosynthesis, glucose-1P => glycogen/starch (module M00854, complete in this genome):
(1) D-Glucose 1-phosphate <=> UDP-glucose. UTP + D-Glucose 1-phosphate <=> Diphosphate + UDP-glucose (R00289, EC 2.7.7.9). Catalysed by UTP--glucose-1-phosphate uridylyltransferase: gtaB_1 (BW727_100027), gtaB_2 (BW727_100250).
(2) UDP-glucose <=> Amylose. Reaction R00292. No gene is listed for this step.
(3) From the substrate of step 1: D-Glucose 1-phosphate <=> ADP-glucose. ATP + D-Glucose 1-phosphate <=> Diphosphate + ADP-glucose (R00948, EC 2.7.7.27). Catalysed by glucose-1-phosphate adenylyltransferase: glgD (BW727_101121), glgC (BW727_101122).
(4) ADP-glucose <=> Amylose. ADP-glucose + Amylose <=> ADP + Amylose (R02421, EC 2.4.1.21). Catalysed by starch synthase: glgA (BW727_101120).
(5) Amylose <=> Starch (R02110, EC 2.4.1.18). Catalysed by 1,4-alpha-glucan branching enzyme: glgB (BW727_101123).

C10-C20 isoprenoid biosynthesis, bacteria (module M00364, complete in this genome):
(1) Dimethylallyl diphosphate + Isopentenyl diphosphate <=> Geranyl diphosphate. Dimethylallyl diphosphate + Isopentenyl diphosphate <=> Diphosphate + Geranyl diphosphate (R01658, EC 2.5.1.1). Catalysed by geranylgeranyl diphosphate synthase, type II: BW727_100906.
(2) Geranyl diphosphate + Isopentenyl diphosphate <=> trans,trans-Farnesyl diphosphate. Geranyl diphosphate + Isopentenyl diphosphate <=> Diphosphate + trans,trans-Farnesyl diphosphate (R02003, EC 2.5.1.10). Catalysed by geranylgeranyl diphosphate synthase, type II: BW727_100906.
(3) trans,trans-Farnesyl diphosphate + Isopentenyl diphosphate <=> Geranylgeranyl diphosphate. trans,trans-Farnesyl diphosphate + Isopentenyl diphosphate <=> Diphosphate + Geranylgeranyl diphosphate (R02061, EC 2.5.1.29). Catalysed by geranylgeranyl diphosphate synthase, type II: BW727_100906.

Proline biosynthesis, glutamate => proline (module M00015, complete in this genome):
(1) L-Glutamate <=> L-Glutamyl 5-phosphate. ATP + L-Glutamate <=> ADP + L-Glutamyl 5-phosphate (R00239, EC 2.7.2.11). Catalysed by glutamate 5-kinase: proB (BW727_101716).
(2) L-Glutamyl 5-phosphate <=> L-Glutamate 5-semialdehyde. L-Glutamate 5-semialdehyde + Orthophosphate + NADP+ <=> L-Glutamyl 5-phosphate + NADPH + H+ (R03313, EC 1.2.1.41). Catalysed by glutamate-5-semialdehyde dehydrogenase: proA_2 (BW727_101717).
(3) L-Glutamate 5-semialdehyde <=> (S)-1-Pyrroline-5-carboxylate. L-Glutamate 5-semialdehyde <=> (S)-1-Pyrroline-5-carboxylate + H2O (R03314). Non-enzymatic.
(4) (S)-1-Pyrroline-5-carboxylate <=> L-Proline. L-Proline + NADP+ <=> (S)-1-Pyrroline-5-carboxylate + NADPH + H+ (R01251, EC 1.5.1.2). Catalysed by pyrroline-5-carboxylate reductase: proC (BW727_100290).

UDP-Glc biosynthesis, Glc => UDP-Glc (module M00549, complete in this genome):
(1) alpha-D-Glucose <=> alpha-D-Glucose 6-phosphate. ATP + alpha-D-Glucose <=> ADP + alpha-D-Glucose 6-phosphate (R01786, EC 2.7.1.2). Catalysed by glucokinase: glcK (BW727_100605), bglK_1 (BW727_101400).
(2) alpha-D-Glucose 6-phosphate <=> D-Glucose 1-phosphate. D-Glucose 1-phosphate <=> alpha-D-Glucose 6-phosphate (R00959, EC 5.4.2.2). Catalysed by phosphoglucomutase: pgcA (BW727_100032).
(3) D-Glucose 1-phosphate <=> UDP-glucose. Reaction R00289 (gtaB_1, gtaB_2), as in step 1 of module M00854.

Cysteine biosynthesis, serine => cysteine (module M00021, complete in this genome):
(1) L-Serine <=> O-Acetyl-L-serine. L-Serine + Acetyl-CoA <=> O-Acetyl-L-serine + CoA (R00586, EC 2.3.1.30). Catalysed by serine O-acetyltransferase: cysE (BW727_100997).
(2) O-Acetyl-L-serine + Hydrogen sulfide <=> L-Cysteine. O-Acetyl-L-serine + Hydrogen sulfide <=> L-Cysteine + Acetate (R00897, EC 2.5.1.47). Catalysed by cysteine synthase: cysK1 (BW727_100998).

Phosphate acetyltransferase-acetate kinase pathway, acetyl-CoA => acetate (module M00579, complete in this genome):
(1) Acetyl-CoA <=> Acetyl phosphate. Acetyl-CoA + Orthophosphate <=> CoA + Acetyl phosphate (R00230, EC 2.3.1.8). Catalysed by phosphate acetyltransferase: pta_1 (BW727_101283); putative phosphotransacetylase: pduL (BW727_100372).
(2) Acetyl phosphate <=> Acetate. ATP + Acetate <=> ADP + Acetyl phosphate (R00315, EC 2.7.2.1). Catalysed by acetate kinase: ackA (BW727_100480).

Pentose phosphate pathway (Pentose phosphate cycle) (module M00004, partly present):
(1) beta-D-Glucose 6-phosphate <=> D-Glucono-1,5-lactone 6-phosphate. Reaction R02736 (zwf_1, zwf_2), as in step 1 of module M00006. Alternatively: Reaction R10907 (zwf_1, zwf_2, udh), as in step 1 of module M00006.
(2) D-Glucono-1,5-lactone 6-phosphate <=> 6-Phospho-D-gluconate. Reaction R02035 (pgl), as in step 2 of module M00006.
(3) 6-Phospho-D-gluconate <=> D-Ribulose 5-phosphate. Reaction R01528 (gnd), as in step 3 of module M00006. Alternatively: Reaction R10221 (gnd), as in step 3 of module M00006.
(4) D-Ribulose 5-phosphate <=> D-Xylulose 5-phosphate (R01529, EC 5.1.3.1). Catalysed by ribulose-phosphate 3-epimerase: rpe (BW727_100551).
(5) From the product of step 3: D-Ribulose 5-phosphate <=> D-Ribose 5-phosphate. D-Ribose 5-phosphate <=> D-Ribulose 5-phosphate (R01056, EC 5.3.1.6). Catalysed by ribose 5-phosphate isomerase A: rpiA (BW727_101272).
(6) D-Ribose 5-phosphate + D-Xylulose 5-phosphate <=> Sedoheptulose 7-phosphate + D-Glyceraldehyde 3-phosphate. Sedoheptulose 7-phosphate + D-Glyceraldehyde 3-phosphate <=> D-Ribose 5-phosphate + D-Xylulose 5-phosphate (R01641, EC 2.2.1.1). Catalysed by transketolase: tkt (BW727_102059).
(7) Sedoheptulose 7-phosphate + D-Glyceraldehyde 3-phosphate <=> D-Erythrose 4-phosphate + D-Fructose 6-phosphate. Reaction R08575. No gene is listed for this step.
(8) D-Erythrose 4-phosphate + D-Xylulose 5-phosphate <=> D-Fructose 6-phosphate + D-Glyceraldehyde 3-phosphate. D-Fructose 6-phosphate + D-Glyceraldehyde 3-phosphate <=> D-Erythrose 4-phosphate + D-Xylulose 5-phosphate (R01067, EC 2.2.1.1). Catalysed by transketolase: tkt.
(9) D-Fructose 6-phosphate <=> alpha-D-Glucose 6-phosphate. alpha-D-Glucose 6-phosphate <=> D-Fructose 6-phosphate (R13199, EC 5.3.1.9). Catalysed by glucose-6-phosphate isomerase: pgi (BW727_100984).
(10) alpha-D-Glucose 6-phosphate <=> beta-D-Glucose 6-phosphate (R02739, EC 5.3.1.9). Catalysed by glucose-6-phosphate isomerase: pgi.

Gluconeogenesis, oxaloacetate => fructose-6P (module M00003, partly present):
(1) Oxaloacetate <=> Phosphoenolpyruvate. ATP + Oxaloacetate <=> ADP + Phosphoenolpyruvate + CO2 (R00341, EC 4.1.1.49). Catalysed by phosphoenolpyruvate carboxykinase (ATP): BW727_100690.
(2) Phosphoenolpyruvate <=> 2-Phospho-D-glycerate. Reaction R00658 (eno), as in step 5 of module M00002.
(3) 2-Phospho-D-glycerate <=> 3-Phospho-D-glycerate. Reaction R01518 (gpmI), as in step 4 of module M00002.
(4) 3-Phospho-D-glycerate <=> 3-Phospho-D-glyceroyl phosphate. Reaction R01512 (pgk), as in step 3 of module M00002.
(5) 3-Phospho-D-glyceroyl phosphate <=> D-Glyceraldehyde 3-phosphate. Reaction R01061 (gapA1), as in step 2 of module M00002.
(6) D-Glyceraldehyde 3-phosphate <=> Glycerone phosphate. Reaction R01015 (tpiA), as in step 1 of module M00002.
(7) Glycerone phosphate + D-Glyceraldehyde 3-phosphate <=> D-Fructose 1,6-bisphosphate. Reaction R01068. No gene is listed for this step.
(8) D-Fructose 1,6-bisphosphate <=> D-Fructose 6-phosphate. D-Fructose 1,6-bisphosphate + H2O <=> D-Fructose 6-phosphate + Orthophosphate (R00762, EC 3.1.3.11). Catalysed by fructose-1,6-bisphosphatase III: fbp (BW727_101078).

C5 isoprenoid biosynthesis, mevalonate pathway (module M00095, partly present):
(1) Acetyl-CoA <=> Acetoacetyl-CoA. 2 Acetyl-CoA <=> CoA + Acetoacetyl-CoA (R00238, EC 2.3.1.9). Catalysed by acetyl-CoA C-acetyltransferase: thlA (BW727_101415).
(2) Acetoacetyl-CoA + Acetyl-CoA <=> (S)-3-Hydroxy-3-methylglutaryl-CoA. (S)-3-Hydroxy-3-methylglutaryl-CoA + CoA <=> Acetyl-CoA + H2O + Acetoacetyl-CoA (R01978, EC 2.3.3.10). Catalysed by hydroxymethylglutaryl-CoA synthase: mvaS (BW727_101332).
(3) (S)-3-Hydroxy-3-methylglutaryl-CoA <=> (R)-Mevalonate. Reaction R02082. No gene is listed for this step.
(4) (R)-Mevalonate <=> (R)-5-Phosphomevalonate. ATP + (R)-Mevalonate <=> ADP + (R)-5-Phosphomevalonate (R02245, EC 2.7.1.36). Catalysed by mevalonate kinase: galK_2 (BW727_101264).
(5) (R)-5-Phosphomevalonate <=> (R)-5-Diphosphomevalonate. ATP + (R)-5-Phosphomevalonate <=> ADP + (R)-5-Diphosphomevalonate (R03245, EC 2.7.4.2). Catalysed by phosphomevalonate kinase: BW727_101266.
(6) (R)-5-Diphosphomevalonate <=> Isopentenyl diphosphate. ATP + (R)-5-Diphosphomevalonate <=> ADP + Orthophosphate + Isopentenyl diphosphate + CO2 (R01121, EC 4.1.1.33). Catalysed by diphosphomevalonate decarboxylase: thrB_2 (BW727_101265).
(7) Isopentenyl diphosphate <=> Dimethylallyl diphosphate (R01123, EC 5.3.3.2). Catalysed by isopentenyl-diphosphate Delta-isomerase: fni (BW727_101267).

Pimeloyl-ACP biosynthesis, BioC-BioH pathway, malonyl-ACP => pimeloyl-ACP (module M00572, partly present):
(1) Malonyl-[acyl-carrier protein] <=> Malonyl-[acp] methyl ester. Reaction R09543. No gene is listed for this step.
(2) Malonyl-[acp] methyl ester <=> 3-Ketoglutaryl-[acp] methyl ester. Malonyl-[acp] methyl ester + Malonyl-[acyl-carrier protein] <=> 3-Ketoglutaryl-[acp] methyl ester + CO2 + Acyl-carrier protein (R10115, EC 2.3.1.179). Catalysed by 3-oxoacyl-[acyl-carrier-protein] synthase II: fabF.
(3) 3-Ketoglutaryl-[acp] methyl ester <=> 3-Hydroxyglutaryl-[acp] methyl ester. 3-Ketoglutaryl-[acp] methyl ester + NADPH + H+ <=> 3-Hydroxyglutaryl-[acp] methyl ester + NADP+ (R10116, EC 1.1.1.100). Catalysed by 3-oxoacyl-[acyl-carrier protein] reductase: fabG_1, fabG_2.
(4) 3-Hydroxyglutaryl-[acp] methyl ester <=> Enoylglutaryl-[acp] methyl ester. 3-Hydroxyglutaryl-[acp] methyl ester <=> Enoylglutaryl-[acp] methyl ester + H2O (R10117, EC 4.2.1.59). Catalysed by 3-hydroxyacyl-[acyl-carrier-protein] dehydratase: fabZ.
(5) Enoylglutaryl-[acp] methyl ester <=> Glutaryl-[acp] methyl ester. Reaction R10118. No gene is listed for this step.
(6) Glutaryl-[acp] methyl ester <=> 3-Ketopimeloyl-[acp] methyl ester. Glutaryl-[acp] methyl ester + Malonyl-[acyl-carrier protein] <=> 3-Ketopimeloyl-[acp] methyl ester + CO2 + Acyl-carrier protein (R10119, EC 2.3.1.179). Catalysed by 3-oxoacyl-[acyl-carrier-protein] synthase II: fabF.
(7) 3-Ketopimeloyl-[acp] methyl ester <=> 3-Hydroxypimeloyl-[acp] methyl ester. 3-Ketopimeloyl-[acp] methyl ester + NADPH + H+ <=> 3-Hydroxypimeloyl-[acp] methyl ester + NADP+ (R10120, EC 1.1.1.100). Catalysed by 3-oxoacyl-[acyl-carrier protein] reductase: fabG_1, fabG_2.
(8) 3-Hydroxypimeloyl-[acp] methyl ester <=> Enoylpimeloyl-[acp] methyl ester. 3-Hydroxypimeloyl-[acp] methyl ester <=> Enoylpimeloyl-[acp] methyl ester + H2O (R10121, EC 4.2.1.59). Catalysed by 3-hydroxyacyl-[acyl-carrier-protein] dehydratase: fabZ.
(9) Enoylpimeloyl-[acp] methyl ester <=> Pimeloyl-[acyl-carrier protein] methyl ester. Reaction R10122. No gene is listed for this step.
(10) Pimeloyl-[acyl-carrier protein] methyl ester <=> Pimeloyl-[acyl-carrier protein]. Reaction R09725. No gene is listed for this step.

UDP-MurNAc biosynthesis, Fru-6P => UDP-MurNAc (module M00995, partly present):
(1) D-Fructose 6-phosphate <=> D-Glucosamine 6-phosphate. Reaction R00768. No gene is listed for this step.
(2) D-Glucosamine 6-phosphate <=> alpha-D-Glucosamine 1-phosphate. alpha-D-Glucosamine 1-phosphate <=> D-Glucosamine 6-phosphate (R02060, EC 5.4.2.10). Catalysed by phosphoglucosamine mutase: glmM (BW727_102031).
(3) alpha-D-Glucosamine 1-phosphate <=> N-Acetyl-alpha-D-glucosamine 1-phosphate. Acetyl-CoA + alpha-D-Glucosamine 1-phosphate <=> CoA + N-Acetyl-alpha-D-glucosamine 1-phosphate (R05332, EC 2.3.1.157). Catalysed by bifunctional UDP-N-acetylglucosamine pyrophosphorylase / glucosamine-1-phosphate N-acetyltransferase: glmU (BW727_101487).
(4) N-Acetyl-alpha-D-glucosamine 1-phosphate <=> UDP-N-acetyl-alpha-D-glucosamine. UTP + N-Acetyl-alpha-D-glucosamine 1-phosphate <=> Diphosphate + UDP-N-acetyl-alpha-D-glucosamine (R00416, EC 2.7.7.23). Catalysed by bifunctional UDP-N-acetylglucosamine pyrophosphorylase / glucosamine-1-phosphate N-acetyltransferase: glmU.
(5) UDP-N-acetyl-alpha-D-glucosamine <=> UDP-N-acetyl-3-(1-carboxyvinyl)-D-glucosamine. Phosphoenolpyruvate + UDP-N-acetyl-alpha-D-glucosamine <=> UDP-N-acetyl-3-(1-carboxyvinyl)-D-glucosamine + Orthophosphate (R00660, EC 2.5.1.7). Catalysed by UDP-N-acetylglucosamine 1-carboxyvinyltransferase: murA1 (BW727_101092), murAB (BW727_101691).
(6) UDP-N-acetyl-3-(1-carboxyvinyl)-D-glucosamine <=> UDP-N-acetylmuramate. UDP-N-acetylmuramate + NAD+ <=> UDP-N-acetyl-3-(1-carboxyvinyl)-D-glucosamine + NADH + H+ (R03191, EC 1.3.1.98). Catalysed by UDP-N-acetylmuramate dehydrogenase: murB (BW727_101279). Alternatively: UDP-N-acetylmuramate + NADP+ <=> UDP-N-acetyl-3-(1-carboxyvinyl)-D-glucosamine + NADPH + H+ (R03192, EC 1.3.1.98). Catalysed by UDP-N-acetylmuramate dehydrogenase: murB.

Methionine biosynthesis, aspartate => homoserine => methionine (module M00017, partly present):
(1) L-Aspartate <=> 4-Phospho-L-aspartate. Reaction R00480. No gene is listed for this step.
(2) 4-Phospho-L-aspartate <=> L-Aspartate 4-semialdehyde. L-Aspartate 4-semialdehyde + Orthophosphate + NADP+ <=> 4-Phospho-L-aspartate + NADPH + H+ (R02291, EC 1.2.1.11). Catalysed by aspartate-semialdehyde dehydrogenase: asd (BW727_100528).
(3) L-Aspartate 4-semialdehyde <=> L-Homoserine. L-Homoserine + NAD+ <=> L-Aspartate 4-semialdehyde + NADH + H+ (R01773, EC 1.1.1.3). Catalysed by homoserine dehydrogenase: hom_1 (BW727_100422). Alternatively: L-Homoserine + NADP+ <=> L-Aspartate 4-semialdehyde + NADPH + H+ (R01775, EC 1.1.1.3). Catalysed by homoserine dehydrogenase: hom_1.
(4) L-Homoserine <=> O-Succinyl-L-homoserine. Reaction R01777. No gene is listed for this step.
(5) O-Succinyl-L-homoserine <=> L-Cystathionine. Reaction R03260. No gene is listed for this step.
